A KEGG organism pathway
Organism: Diaphorobacter sp. JS3050 (Prokaryotes > Bacteria > Betaproteobacteria > Diaphorobacter)
Projected from a reference pathway through KEGG orthologs, so not all of it need apply to this organism.
Only part of this genome's gene assignments is listed here.

Reaction sequence 1 (genes listed for only part of it):
1. L-Aspartate => 4-Phospho-L-aspartate. Reaction R00480.
2. 4-Phospho-L-aspartate => L-Aspartate 4-semialdehyde. L-Aspartate 4-semialdehyde + Orthophosphate + NADP+ <=> 4-Phospho-L-aspartate + NADPH + H+ (R02291, EC 1.2.1.11). Catalysed by aspartate-semialdehyde dehydrogenase: asd (HND92_14240).
3. L-Aspartate 4-semialdehyde <=> L-Homoserine. L-Homoserine + NAD+ <=> L-Aspartate 4-semialdehyde + NADH + H+ (R01773, EC 1.1.1.3). Catalysed by homoserine dehydrogenase: HND92_14095. Alternatively: L-Homoserine + NADP+ <=> L-Aspartate 4-semialdehyde + NADPH + H+ (R01775, EC 1.1.1.3). Catalysed by homoserine dehydrogenase: HND92_14095.
4. L-Homoserine <=> O-Succinyl-L-homoserine. Succinyl-CoA + L-Homoserine <=> CoA + O-Succinyl-L-homoserine (R01777, EC 2.3.1.46). Catalysed by homoserine O-acetyltransferase/O-succinyltransferase: HND92_18800.
5. O-Succinyl-L-homoserine => L-Cystathionine. Reaction R03260.
6. From the product of step 3: L-Homoserine => O-Phospho-L-homoserine. Reaction R01771.
7. O-Phospho-L-homoserine => L-Cystathionine. Reaction R13363.
8. L-Cystathionine => L-Homocysteine. Reaction R01286.
9. L-Homocysteine => L-Methionine. 5-Methyltetrahydrofolate + L-Homocysteine <=> Tetrahydrofolate + L-Methionine (R00946, EC 2.1.1.13). Catalysed by 5-methyltetrahydrofolate--homocysteine methyltransferase: metH (HND92_00865). Alternatively: 5-Methyltetrahydropteroyltri-L-glutamate + L-Homocysteine <=> Tetrahydropteroyltri-L-glutamate + L-Methionine (R04405, EC 2.1.1.14). Catalysed by 5-methyltetrahydropteroyltriglutamate--homocysteine methyltransferase: metE (HND92_11785).

Further reactions:
- S-Adenosyl-L-methionine => S-Adenosylmethioninamine. S-Adenosyl-L-methionine + H+ <=> S-Adenosylmethioninamine + CO2 (R00178, EC 4.1.1.50). Catalysed by S-adenosylmethionine decarboxylase: speD (HND92_04925).
- S-Adenosylmethioninamine => 5'-Methylthioadenosine. S-Adenosylmethioninamine + Putrescine <=> 5'-Methylthioadenosine + Spermidine (R01920, EC 2.5.1.16). Catalysed by spermidine synthase: speE (HND92_04920).
- 5'-Methylthioadenosine => S-Methyl-5-thio-D-ribose 1-phosphate. 5'-Methylthioadenosine + Orthophosphate <=> Adenine + S-Methyl-5-thio-D-ribose 1-phosphate (R01402, EC 2.4.2.28). Catalysed by purine-nucleoside/S-methyl-5'-thioadenosine phosphorylase / adenosine deaminase: pgeF (HND92_09275).
- S-Adenosyl-L-methionine => S-Adenosyl-L-homocysteine. S-Adenosyl-L-methionine + DNA cytosine <=> S-Adenosyl-L-homocysteine + 5-Methylcytosine in DNA (R04858, EC 2.1.1.37). Catalysed by DNA (cytosine-5)-methyltransferase 1: HND92_10200.
- L-Serine <=> O-Acetyl-L-serine. L-Serine + Acetyl-CoA <=> O-Acetyl-L-serine + CoA (R00586, EC 2.3.1.30). Catalysed by serine O-acetyltransferase: cysE (HND92_06090).
- L-Homoserine => O-Acetyl-L-homoserine. Acetyl-CoA + L-Homoserine <=> CoA + O-Acetyl-L-homoserine (R01776, EC 2.3.1.31). Catalysed by homoserine O-acetyltransferase/O-succinyltransferase: HND92_18800.
- O-Phospho-L-serine <=> 3-Phosphonooxypyruvate. O-Phospho-L-serine + 2-Oxoglutarate <=> 3-Phosphonooxypyruvate + L-Glutamate (R04173, EC 2.6.1.52). Catalysed by phosphoserine aminotransferase: serC (HND92_07690).
- 3-Phosphonooxypyruvate <=> 3-Phospho-D-glycerate. 3-Phospho-D-glycerate + NAD+ <=> 3-Phosphonooxypyruvate + NADH + H+ (R01513, EC 1.1.1.95). Catalysed by D-3-phosphoglycerate dehydrogenase / 2-oxoglutarate reductase: serA (HND92_05320), HND92_10620.
- O-Acetyl-L-serine => S-Sulfo-L-cysteine. O-Acetyl-L-serine + Thiosulfate <=> S-Sulfo-L-cysteine + Acetate (R03132, EC 2.5.1.144). Catalysed by S-sulfo-L-cysteine synthase (O-acetyl-L-serine-dependent): cysM (HND92_13000).

This pathway is Cysteine and methionine metabolism - Diaphorobacter sp. JS3050.
KEGG pathway dij00270
Class: Metabolism > Amino acid metabolism

Modules complete in this genome:
- Cysteine biosynthesis, serine => cysteine (M00021)
